Tyrosine metabolism in Bacillus cereus BAG1X1 3
Subsystem of AGORA2 Bacillus cereus BAG1X1 3, a genome-scale metabolic model of Bacillus cereus BAG1X1 3, version 2.01. It holds 12 reactions and 45 genes.

1. 3, 4-Dihydroxyphenylethyleneglycol:NAD+ Oxidoreductase (34DHOXPEGOX), EC 1.1.1.1
   3,4-Dihydroxymandelaldehyde + H+ + NADH ⇌ 3,4-Dihydroxyphenylethyleneglycol + NAD+  (cytosol)
   Genes: WP_000645252.1 or WP_001158508.1 or WP_000644505.1 or ICG_RS05960 or ICG_RS14630 or WP_000546052.1 or ICG_RS16530
   Rhea 31150; KEGG R04880; MetaNetX MNXR94833

2. 3-Hydroxyphenylacetate,NADH:oxygen oxidoreductase (3-hydroxylating) (3HPHACOX), EC 1.14.13.3
   3-Hydroxyphenylacetate + H+ + NADH + O2 → (3,4-dihydroxyphenyl)acetate + H2O + NAD+  (cytosol)
   Genes: ICG_RS17360
   MetaNetX MNXR15304

3. 4 carboxy 2 hydroxymuconate 6 semialdehyde dehydrogenase (4C2HM6SADH), EC 1.1.1.312
   5-Carboxymethyl-2-hydroxymuconate semialdehyde + H2O + NAD+ → 5-Carboxymethyl-2-hydroxymuconate + 2 H+ + NADH  (cytosol)
   Genes: ICG_RS17330
   MetaNetX MNXR56603

4. 3-Maleylpyruvate cis-trans-isomerase (MPTI)
   Maleylpyruvate ⇌ 3-Fumarylpyruvate  (cytosol)
   Genes: WP_000676945.1 or WP_000710075.1 or WP_000739692.1

5. prephenate dehydrogenase (PPND), EC 1.3.1.12
   NAD+ + Prephenate → 3-(4-hydroxyphenyl)pyruvate + CO2 + NADH  (cytosol)
   Genes: 1053172.3.2698_15.peg
   MetaNetX MNXR4402

6. 4-Hydroxyphenylpyruvate:Oxygen Oxidoreductase (34HPPOR), EC 1.13.11.27
   3-(4-hydroxyphenyl)pyruvate + O2 → CO2 + homogentisate  (cytosol)
   Genes: (WP_000810917.1 or ICG_RS25860) or (WP_000810917.1 or ICG_RS25860)
   Rhea 16192; KEGG R02521; MetaNetX MNXR94843

7. Homogentisate:Oxygen 1, 2-Oxidoreductase (Decyclizing) (HGNTOR), EC 1.13.11.5
   homogentisate + O2 → 4-maleylacetoacetate + H+  (cytosol)
   Genes: ICG_RS25850 or WP_000499912.1
   Rhea 15452; KEGG R02519; MetaNetX MNXR100628

8. 4-Hydroxyphenylpyruvate:oxygen oxidoreductase (decarboxylating) (34HPPORdc)
   2 3-(4-hydroxyphenyl)pyruvate + O2 → 2 4-hydroxyphenylacetate + 2 CO2  (cytosol)
   Genes: WP_000467245.1

9. 4-hydroxyphenylacetate,nadh[c]:oxygen oxidoreductase (3-hydroxylating) (4HP34DHPD), EC 1.14.13.3
   4-hydroxyphenylacetate + H+ + NADH + O2 → (3,4-dihydroxyphenyl)acetate + H2O + NAD+  (cytosol)
   Genes: ICG_RS17360
   MetaNetX MNXR72011

10. Tyrosine Transaminase (TYRTA), EC 2.6.1.1, 2.6.1.5, 2.6.1.57, 2.6.1.9
   2-Oxoglutarate + L-tyrosine ⇌ 3-(4-hydroxyphenyl)pyruvate + L-glutamate  (cytosol)
   Genes: 1053172.3.1866_21.peg or 1053172.3.2591_21.peg or 1053172.3.2697_17_20.peg or 1053172.3.2697_17_20.peg or 1053172.3.2939_21.peg or 1053172.3.2998_21.peg or 1053172.3.3068_21.peg or 1053172.3.3079_21.peg or 1053172.3.3626_21.peg or 1053172.3.4000_16_21.peg or 1053172.3.4000_16_21.peg or 1053172.3.4028_17_20.peg or 1053172.3.4028_17_20.peg or 1053172.3.659_21.peg or 1053172.3.664_21.peg
   KEGG R00734; MetaNetX MNXR105000

11. PrephenateNADP+ oxidoreductase(decarboxylating) (PPND2), EC 1.3.1.13
   NADP+ + Prephenate → 3-(4-hydroxyphenyl)pyruvate + CO2 + NADPH  (cytosol)
   Genes: WP_000335160.1 or ICG_RS13285
   MetaNetX MNXR4403

12. ATP:[protein]-L-tyrosine O-phosphotransferase (receptor-type) (PTPT)
   ATP + H+ + Protein tyrosine ⇌ Protein Tyrosine Phosphate + ADP  (cytosol)
   Genes: WP_000884548.1 or WP_000644084.1 or WP_000242807.1 or WP_000438997.1 or WP_033656704.1 or WP_001220609.1 or WP_000488169.1 or WP_000817984.1 or WP_000886418.1 or WP_002094537.1 or WP_000007490.1 or WP_000886411.1 or WP_000270713.1